Lactobacillus plantarum WCFS1 SEED model (ModelSEED/ProjectNotebooks): Reactions with no subsystem (part 1 of 4)
Organism: Lactiplantibacillus plantarum WCFS1
624 reactions and 401 genes.

1. EX_cpd00104_b
   BIOT <->  (extracellular)

2. EX_cpd00220_b
   Riboflavin <->  (extracellular)

3. EX_cpd01914_b
   L-Methionine S-oxide <->  (extracellular)

4. EX_cpd00073_b
   Urea <->  (extracellular)

5. EX_cpd00305_b
   Thiamin <->  (extracellular)

6. EX_cpd00971_b
   Na+ <->  (extracellular)

7. EX_cpd11590_b
   met-L-ala-L <->  (extracellular)

8. EX_cpd00588_b
   Sorbitol <->  (extracellular)

9. EX_cpd00322_b
   L-Isoleucine <->  (extracellular)

10. EX_cpd00226_b
   HYXN <->  (extracellular)

11. EX_cpd00098_b
   Choline <->  (extracellular)

12. EX_cpd00179_b
   Maltose <->  (extracellular)

13. EX_cpd00266_b
   Carnitine <->  (extracellular)

14. EX_cpd00063_b
   Ca2+ <->  (extracellular)

15. EX_cpd00001_b
   H2O <->  (extracellular)

16. EX_cpd11586_b
   ala-L-glu-L <->  (extracellular)

17. EX_cpd00027_b
   D-Glucose <->  (extracellular)

18. EX_cpd11589_b
   gly-asp-L <->  (extracellular)

19. EX_cpd15603_b
   Gly-Cys <->  (extracellular)

20. EX_cpd11588_b
   gly-pro-L <->  (extracellular)

21. EX_cpd00159_b
   L-Lactate <->  (extracellular)

22. EX_cpd00060_b
   L-Methionine <->  (extracellular)

23. EX_cpd00550_b
   D-Serine <->  (extracellular)

24. EX_cpd00048_b
   Sulfate <->  (extracellular)

25. EX_cpd00117_b
   D-Alanine <->  (extracellular)

26. EX_cpd00082_b
   D-Fructose <->  (extracellular)

27. EX_cpd03696_b
   Ursin <->  (extracellular)

28. EX_cpd01242_b
   Thyminose <->  (extracellular)

29. EX_cpd00023_b
   L-Glutamate <->  (extracellular)

30. EX_cpd01262_b
   Amylotriose <->  (extracellular)

31. EX_cpd15605_b
   Gly-Phe <->  (extracellular)

32. EX_cpd00105_b
   D-Ribose <->  (extracellular)

33. EX_cpd00092_b
   Uracil <->  (extracellular)

34. EX_cpd03724_b
   Ferrichrome <->  (extracellular)

35. EX_cpd00076_b
   Sucrose <->  (extracellular)

36. EX_cpd00108_b
   Galactose <->  (extracellular)

37. EX_cpd00156_b
   L-Valine <->  (extracellular)

38. EX_cpd00009_b
   Phosphate <->  (extracellular)

39. EX_cpd15606_b
   Gly-Tyr <->  (extracellular)

40. EX_cpd00075_b
   Nitrite <->  (extracellular)

41. EX_cpd00100_b
   Glycerol <->  (extracellular)

42. EX_cpd00013_b
   NH3 <->  (extracellular)

43. EX_cpd01171_b
   Dulcose <->  (extracellular)

44. EX_cpd00637_b
   D-Methionine <->  (extracellular)

45. EX_cpd00039_b
   L-Lysine <->  (extracellular)

46. EX_cpd00307_b
   Cytosine <->  (extracellular)

47. EX_cpd10515_b
   Fe2+ <->  (extracellular)

48. EX_cpd00030_b
   Mn2+ <->  (extracellular)

49. EX_cpd11591_b
   Gly-Met <->  (extracellular)

50. EX_cpd00254_b
   Mg <->  (extracellular)

51. EX_cpd00138_b
   D-Mannose <->  (extracellular)

52. EX_cpd11582_b
   ala-L-Thr-L <->  (extracellular)

53. EX_cpd00054_b
   L-Serine <->  (extracellular)

54. EX_cpd00314_b
   D-Mannitol <->  (extracellular)

55. EX_cpd00067_b
   H+ <->  (extracellular)

56. EX_cpd00034_b
   Zn2+ <->  (extracellular)

57. EX_cpd15604_b
   Gly-Leu <->  (extracellular)

58. EX_cpd00149_b
   Co2+ <->  (extracellular)

59. EX_cpd11580_b
   Gly-Gln <->  (extracellular)

60. EX_cpd00154_b
   Xylose <->  (extracellular)

61. EX_cpd00107_b
   L-Leucine <->  (extracellular)

62. EX_cpd00129_b
   L-Proline <->  (extracellular)

63. EX_cpd11583_b
   Ala-Leu <->  (extracellular)

64. EX_cpd00355_b
   Nicotinamide ribonucleotide <->  (extracellular)

65. EX_cpd00007_b
   O2 <->  (extracellular)

66. EX_cpd00058_b
   Cu2+ <->  (extracellular)

67. EX_cpd00033_b
   Glycine <->  (extracellular)

68. EX_cpd01012_b
   Cd2+ <->  (extracellular)

69. EX_cpd00121_b
   L-Inositol <->  (extracellular)

70. EX_cpd00011_b
   CO2 <->  (extracellular)

71. EX_cpd00531_b
   Hg2+ <->  (extracellular)

72. EX_cpd11585_b
   L-alanylglycine <->  (extracellular)

73. EX_cpd00205_b
   K+ <->  (extracellular)

74. EX_cpd11576_b
   L-methionine R-oxide <->  (extracellular)

75. EX_cpd11416_b
   Biomass <->  (extracellular)

76. EX_cpd11584_b
   Ala-His <->  (extracellular)

77. EX_cpd00080_b
   Glycerol-3-phosphate <->  (extracellular)

78. EX_cpd00264_b
   Spermidine <->  (extracellular)

79. EX_cpd00540_b
   BET <->  (extracellular)

80. EX_cpd00158_b
   CELB <->  (extracellular)

81. EX_cpd00099_b
   Cl- <->  (extracellular)

82. EX_cpd00222_b
   GLCN <->  (extracellular)

83. EX_cpd11593_b
   ala-L-asp-L <->  (extracellular)

84. EX_cpd01030_b
   Salicin <->  (extracellular)

85. EX_cpd11592_b
   gly-glu-L <->  (extracellular)

86. EX_cpd00794_b
   TRHL <->  (extracellular)

87. EX_cpd01329_b
   Maltohexaose <->  (extracellular)

88. EX_cpd11581_b
   gly-asn-L <->  (extracellular)

89. EX_cpd10516_b
   fe3 <->  (extracellular)

90. EX_cpd00122_b
   N-Acetyl-D-glucosamine <->  (extracellular)

91. EX_cpd00224_b
   L-Arabinose <->  (extracellular)

92. EX_cpd01092_b
   (S)(+)-Allantoin_C4H6N4O3 <->  (extracellular)

93. EX_cpd00209_b
   Nitrate <->  (extracellular)

94. EX_cpd00118_b
   Putrescine <->  (extracellular)

95. EX_cpd00053_b
   L-Glutamine <->  (extracellular)

96. EX_cpd04097_b
   Pb <->  (extracellular)

97. EX_cpd01017_b
   Cys-Gly <->  (extracellular)

98. EX_cpd00681_b
   Choline sulfate <->  (extracellular)

99. EX_cpd11587_b
   Ala-Gln <->  (extracellular)

100. L-methionine S-oxide transport via ABC system (rxn05613)
   H2O [cytosol] + ATP [cytosol] + L-Methionine S-oxide [extracellular] -> ADP [cytosol] + Phosphate [cytosol] + H+ [cytosol] + L-Methionine S-oxide [cytosol]
   Genes: (peg.1451 and peg.1452) or (peg.1953 and peg.1954 and peg.1955)

101. L-methionine:oxidized-thioredoxin S-oxidoreductase (rxn06077), EC 1.8.4.13
   H2O + L-Methionine + trdox <-> L-Methionine S-oxide + trdrd  (cytosol)
   Genes: peg.1522 or peg.1647

102. Ribonucleotide reductase: GDP (rxn05233), EC 1.17.4.1
   GDP + trdrd -> H2O + dGDP + trdox  (cytosol)
   Genes: peg.2206 and peg.587 and peg.588

103. dGTP:uridine 5'-phosphotransferase (rxn01370), EC 2.7.1.48
   dGTP + Uridine <-> UMP + dGDP  (cytosol)
   Genes: peg.1294

104. dCTP:uridine 5'-phosphotransferase (rxn01674), EC 2.7.1.48
   Uridine + dCTP <-> UMP + dCDP  (cytosol)
   Genes: peg.1294

105. dATP:uridine 5'-phosphotransferase (rxn01129), EC 2.7.1.48
   dATP + Uridine <-> UMP + dADP  (cytosol)
   Genes: peg.1294

106. ATP:nucleoside-phosphate phosphotransferase (rxn00119), EC 2.7.4.4
   ATP + UMP <-> ADP + UDP  (cytosol)
   Genes: peg.1710

107. UDPMurAc(oyl-L-Ala-D-gamma-Glu-L-Lys-D-Ala-D-Ala):undecaprenyl- (rxn03903), EC 2.7.8.13
   Undecaprenylphosphate + UDPMurAc(oyl-L-Ala-D-gamma-Glu-L-Lys-D-Ala-D-Ala) <-> UMP + MurAc(oyl-L-Ala-D-gamma-Glu-L-Lys-D-Ala-D-Ala)-diphospho- undecaprenol  (cytosol)
   Genes: peg.1828

108. dTTP:uridine 5'-phosphotransferase (rxn01516), EC 2.7.1.48
   Uridine + TTP <-> UMP + dTDP  (cytosol)
   Genes: peg.1294

109. ATP:uridine 5'-phosphotransferase (rxn00709), EC 2.7.1.48
   ATP + Uridine <-> ADP + UMP  (cytosol)
   Genes: peg.1294

110. ITP:uridine 5'-phosphotransferase (rxn00715), EC 2.7.1.48
   ITP + Uridine <-> IDP + UMP  (cytosol)
   Genes: peg.1294

111. ITP:cytidine 5'-phosphotransferase (rxn00707), EC 2.7.1.48
   ITP + Cytidine <-> CMP + IDP  (cytosol)
   Genes: peg.1562

112. UDP-N-acetylglucosamine:undecaprenylphosphate N-acetylglucosamine -1-phosphate transferase (rxn08040), EC 2.7.8.33
   UDP-N-acetylglucosamine + Undecaprenylphosphate <-> UMP + Undecaprenyl diphospho N-acetyl-glucosamine  (cytosol)
   Genes: peg.619

113. GTP:uridine 5'-phosphotransferase (rxn00713), EC 2.7.1.48
   GTP + Uridine <-> GDP + UMP  (cytosol)
   Genes: peg.1294

114. UTP:uridine 5'-phosphotransferase (rxn00712), EC 2.7.1.48
   UTP + Uridine <-> UDP + UMP  (cytosol)
   Genes: peg.1294

115. UDPMurAc(oyl-L-Ala-D-gamma-Glu-L-Lys-D-Ala-D-Ala):undecaprenyl- (rxn03904), EC 2.7.8.13
   Undecaprenylphosphate + UDP-N-acetylmuramoyl-L-alanyl-D-glutamyl-6-carboxy-L-lysyl-D-alanyl- D-alanine <-> UMP + Undecaprenyl-diphospho-N-acetylmuramoyl-L-alanyl-D-glutamyl-meso-2-6-diaminopimeloyl-D-alanyl-D-alanine  (cytosol)
   Genes: peg.1828

116. dUTP:uridine 5'-phosphotransferase (rxn01679), EC 2.7.1.48
   Uridine + dUTP <-> UMP + dUDP  (cytosol)
   Genes: peg.1294

117. TECA4S (rxn10197)
   H2O + 30 UDP-glucose + 30 UDP-N-acetyl-D-galactosamine <-> 30 UDP + 30 UMP + tcam  (cytosol)
   Genes: INITIAL GAP FILLING

118. Biomass (bio00094)
   40 H2O + 40 ATP + 3.97519e-06 NAD + 3.55139e-06 NADP + 3.44448e-06 CoA + 1.49522e-05 PPi + 3.36089e-06 FAD + 1.06975e-05 Pyridoxal phosphate + 6.59544e-06 S-Adenosyl-L-methionine + 7.60572e-06 AMP + 4.78469e-05 Mn2+ + 5.9673e-06 GDP + 4.04858e-05 Zn2+ + 5.06073e-06 GTP + 8.59993e-06 GSH + 8.17261e-06 CMP + 2.74123e-05 Sulfate + 5.48246e-06 CTP + 6.22123e-06 TPP + 4.17711e-05 Cu2+ + 6.57895e-05 Ca2+ + 5.94036e-06 Tetrahydrofolate + 6.56254e-06 CDP + 7.5188e-05 Cl- + 2.92398e-05 Putrescine + 7.26956e-06 GMP + 4.4603e-05 Co2+ + 5.58722e-06 10-Formyltetrahydrofolate + 6.74764e-05 K+ + 6.99888e-06 Riboflavin + 0.000109649 Mg + 1.77809e-05 Spermidine + 5.75838e-06 5-Methyltetrahydrofolate + 1.42401e-05 Bactoprenyl diphosphate + 4.69925e-05 Fe2+ + 4.69925e-05 fe3 + 9.86497e-07 tcam + 0.025 DNA + 0.05 mRNA + 0.5 Protein + 7.37137e-06 ACP + 6.6387e-06 Peptidoglycan polymer (n subunits) + 1.57353e-06 glycerol teichoic acid (n=45), linked, unsubstituted + 1.13852e-06 glycerol teichoic acid (n=45), linked, D-ala substituted + 8.40653e-07 glycerol teichoic acid (n=45), linked, glucose substituted + 2.84803e-06 Stearoyllipoteichoic acid (n=24), linked, unsubstituted + 2.8654e-06 Isoheptadecanoyllipoteichoic acid (n=24), linked, unsubstituted + 2.8654e-06 Anteisoheptadecanoyllipoteichoic acid (n=24), linked, unsubstituted + 1.54653e-06 Stearoyllipoteichoic acid (n=24), linked, glucose substituted + 1.55164e-06 Isoheptadecanoyllipoteichoic acid (n=24), linked, glucose substituted + 1.55164e-06 Anteisoheptadecanoyllipoteichoic acid (n=24), linked, glucose substituted + 1.38621e-06 Stearoyllipoteichoic acid (n=24), linked, N-acetyl-D-glucosamine + 1.39031e-06 Isoheptadecanoyllipoteichoic acid (n=24), linked, N-acetyl-D-glucosamine + 1.39031e-06 Anteisoheptadecanoyllipoteichoic acid (n=24), linked, N-acetyl-D-glucosamine + 2.08063e-06 Stearoyllipoteichoic acid (n=24), linked, D-alanine substituted + 2.08988e-06 Isoheptadecanoyllipoteichoic acid (n=24), linked, D-alanine substituted + 2.08988e-06 Anteisoheptadecanoyllipoteichoic acid (n=24), linked, D-alanine substituted + 1.70999e-05 Stearoylcardiolipin (B. subtilis) + 1.77809e-05 Isoheptadecanoylcardiolipin (B. subtilis) + 1.77809e-05 Anteisoheptadecanoylcardiolipin (B. subtilis) -> 40 ADP + 40 Phosphate + 40 H+ + Biomass + 7.37137e-06 apo-ACP + 1.01914e-05 Peptidoglycan polymer (n-1 subunits)  (cytosol)
   Genes: BOF

119. [Acyl-carrier-protein] 4'-pantetheine-phosphohydrolase (rxn06022), EC 3.1.4.14
   H2O + ACP <-> Phosphopantetheine + apo-ACP  (cytosol)
   Genes: GAP FILLING

120. Teichoic acid (glucose substituted) export (rxn10195), EC 3.6.3.40
   Prenol-45n teichoic acid-glucose substituted + Peptidoglycan polymer (n-1 subunits) <-> Undecaprenylphosphate + glycerol teichoic acid (n=45), linked, glucose substituted  (cytosol)
   Genes: peg.287 and peg.288

121. Teichoic acid (unsubstituted) export (rxn10194), EC 3.6.3.40
   Prenol-45n teichoic acid + Peptidoglycan polymer (n-1 subunits) <-> Undecaprenylphosphate + glycerol teichoic acid (n=45), linked, unsubstituted  (cytosol)
   Genes: peg.287 and peg.288

122. Teichoic acid (D-alanine substituted) export (rxn10196), EC 3.6.3.40
   Prenol-45n teichoic acid-alanine substituted + Peptidoglycan polymer (n-1 subunits) <-> Undecaprenylphosphate + glycerol teichoic acid (n=45), linked, D-ala substituted  (cytosol)
   Genes: peg.287 and peg.288

123. Peptidoglycan subunit synthesis (rxn10199)
   Undecaprenyl-diphospho-N-acetylmuramoyl--N-acetylglucosamine-L-ala-D-glu-meso-2-6-diaminopimeloyl-D-ala-D-ala + Peptidoglycan polymer (n-1 subunits) <-> Bactoprenyl diphosphate + Peptidoglycan polymer (n subunits)  (cytosol)
   Genes: peg.1168 or peg.1457

124. dUTP:cytidine 5'-phosphotransferase (rxn01706), EC 2.7.1.48
   dUTP + Cytidine <-> CMP + dUDP  (cytosol)
   Genes: peg.1294

125. ATP:dTMP phosphotransferase (rxn01517), EC 2.7.4.4
   ATP + dUMP <-> ADP + dUDP  (cytosol)
   Genes: peg.1710

126. UDP-N-acetylglucosamine-N-acetylmuramyl-(pentapeptide)pyrophosphoryl-undecaprenol N-acetylglucosamine transferase (rxn03408), EC 2.4.1.227
   UDP-N-acetylglucosamine + Undecaprenyl-diphospho-N-acetylmuramoyl-L-alanyl-D-glutamyl-meso-2-6-diaminopimeloyl-D-alanyl-D-alanine <-> UDP + Undecaprenyl-diphospho-N-acetylmuramoyl--N-acetylglucosamine-L-ala-D-glu-meso-2-6-diaminopimeloyl-D-ala-D-ala  (cytosol)
   Genes: peg.1826

127. Undecaprenyl-diphospho-N-acetylmuramoyl-(N-acetylglucosamine)- (rxn03409), EC 6.3.1.2
   ATP + NH3 + Undecaprenyl-diphospho-N-acetylmuramoyl--N-acetylglucosamine-L-ala-D-glu-meso-2-6-diaminopimeloyl-D-ala-D-ala -> ADP + Phosphate + H+ + Undecaprenyl-diphospho-N-acetylmuramoyl-(N-acetylglucosamine)-L-alanyl-D-glutaminyl-meso-2,6-diaminopimeloyl-D-alanyl-D-alanine  (cytosol)
   Genes: peg.1311

128. UDP-N-acetyl-D-mannosamine:N-acetyl-beta-D- (rxn03852), EC 2.4.1.187
   UDP-N-acetyl-D-mannosamine + Undecaprenyl diphospho N-acetyl-glucosamine <-> UDP + N-Acetyl-beta-D-mannosaminyl-1,4-N-acetyl-D- glucosaminyldiphosphoundecaprenol  (cytosol)
   Genes: peg.472

129. CDP-glycerol:poly(glycerophosphate) glycerophosphotransferase (rxn10192), EC 2.7.8.12
   45 CDPglycerol + N-Acetyl-beta-D-mannosaminyl-1,4-N-acetyl-D- glucosaminyldiphosphoundecaprenol <-> 45 CMP + Prenol-45n teichoic acid  (cytosol)
   Genes: peg.1645

130. Poly(glycerol-phosphate) alpha-glucosyltransferase (rxn10193), EC 2.4.1.52
   45 UDP-glucose + Prenol-45n teichoic acid <-> 45 UDP + Prenol-45n teichoic acid-glucose substituted  (cytosol)
   Genes: peg.1081 or (peg.1087 and peg.1088) or peg.2073 or (peg.2340 and peg.2341)

131. D-alanine-poly(phosphoribitol) ligase (rxn10191), EC 6.1.1.13
   45 ATP + 45 D-Alanine + Prenol-45n teichoic acid -> 45 PPi + 45 AMP + Prenol-45n teichoic acid-alanine substituted  (cytosol)
   Genes: peg.1677 and peg.1678 and peg.1679 and peg.1680

132. NAD kinase (dTTP) (rxn10060), EC 2.7.1.23
   NAD + TTP <-> NADP + dTDP  (cytosol)
   Genes: peg.1846

133. dTTP:cytidine 5'-phosphotransferase (rxn01515), EC 2.7.1.48
   TTP + Cytidine <-> CMP + dTDP  (cytosol)
   Genes: peg.1294

134. UDP-N-acetylglucosamine-N-acetylmuramyl-(pentapeptide)pyrophosphoryl-undecaprenol N-acetylglucosamine transferase (rxn03933), EC 2.4.1.227
   UDP-N-acetylglucosamine + MurAc(oyl-L-Ala-D-gamma-Glu-L-Lys-D-Ala-D-Ala)-diphospho- undecaprenol <-> UDP + Undecaprenyl-diphospho-N-acetylmuramoyl-(N-acetylglucosamine)-L-alanyl-gamma-D-glutamyl-L-lysyl-D-alanyl-D-alanine  (cytosol)
   Genes: peg.1826

135. Undecaprenyl-diphospho-N-acetylmuramoyl-(N-acetylglucosamine)- (rxn03407), EC 6.3.1.2
   ATP + NH3 + Undecaprenyl-diphospho-N-acetylmuramoyl-(N-acetylglucosamine)-L-alanyl-gamma-D-glutamyl-L-lysyl-D-alanyl-D-alanine -> ADP + Phosphate + H+ + Undecaprenyl-diphospho-N-acetylmuramoyl-(N-acetylglucosamine)-L-alanyl-D-isoglutaminyl-L-lysyl-D-alanyl-D-alanine  (cytosol)
   Genes: peg.1311

136. guanylate kinase (GMP:dATP) (rxn09562), EC 2.7.4.8
   dATP + GMP <-> GDP + dADP  (cytosol)
   Genes: peg.1338 or peg.732

137. dATP:cytidine 5'-phosphotransferase (rxn01128), EC 2.7.1.48
   dATP + Cytidine <-> CMP + dADP  (cytosol)
   Genes: peg.1294

138. ATP:nucleoside-diphosphate phosphatransferase (rxn00839), EC 2.7.4.6
   ATP + dADP <-> ADP + dATP  (cytosol)
   Genes: peg.195

139. DNA synthesis (rxn05294)
   0.884 dATP + 0.6692 dGTP + 0.6684 dCTP + 0.8807 TTP <-> 3.1023 PPi + DNA  (cytosol)
   Genes: (peg.1 and peg.12 and peg.1253 and peg.1341 and peg.1356 and peg.1526 and peg.1527 and peg.1534 and peg.1558 and peg.1568 and peg.1569 and peg.1576 and peg.1632 and peg.1773 and peg.2 and peg.5 and peg.592 and peg.598 and peg.6 and peg.8 and peg.948 and peg.949) or (peg.1 and peg.12 and peg.1253 and peg.1341 and peg.1356 and peg.1526 and peg.1527 and peg.1534 and peg.1558 and peg.1568 and peg.1569 and peg.1632 and peg.1704 and peg.1773 and peg.2 and peg.5 and peg.592 and peg.598 and peg.6 and peg.8 and peg.948 and peg.949)

140. dCTP:cytidine 5'-phosphotransferase (rxn01705), EC 2.7.1.48
   dCTP + Cytidine <-> CMP + dCDP  (cytosol)
   Genes: peg.1294

141. ATP:nucleoside-diphosphate phosphatransferase (rxn01353), EC 2.7.4.6
   ATP + dGDP <-> ADP + dGTP  (cytosol)
   Genes: peg.195

142. dGTP:cytidine 5'-phosphotransferase (rxn01510), EC 2.7.1.48
   dGTP + Cytidine <-> CMP + dGDP  (cytosol)
   Genes: peg.1294

143. Ribonucleotide reductase: GTP (rxn05234), EC 1.17.4.2
   GTP + trdrd -> H2O + dGTP + trdox  (cytosol)
   Genes: peg.2408

144. Ribonucleotide reductase: ADP (rxn05231), EC 1.17.4.1
   ADP + trdrd -> H2O + dADP + trdox  (cytosol)
   Genes: peg.2206 and peg.587 and peg.588

145. 2'-Deoxycytidine diphosphate:oxidized-thioredoxin 2'-oxidoreductase (rxn06076), EC 1.17.4.1
   CDP + trdrd -> H2O + dCDP + trdox  (cytosol)
   Genes: peg.2206 and peg.587 and peg.588

146. Ribonucleotide reductase: ATP (rxn05232), EC 1.17.4.2
   ATP + trdrd -> H2O + dATP + trdox  (cytosol)
   Genes: peg.2408

147. 2'-Deoxyuridine 5'-diphosphate:oxidized-thioredoxin (rxn06075), EC 1.17.4.1
   UDP + trdrd -> H2O + dUDP + trdox  (cytosol)
   Genes: peg.2206 and peg.587 and peg.588

148. Ribonucleotide reductase: UTP (rxn05236), EC 1.17.4.2
   UTP + trdrd -> H2O + dUTP + trdox  (cytosol)
   Genes: peg.2408

149. hydrogen peroxide reductase (thioredoxin) (rxn09296), EC 1.11.1.-
   H2O2 + trdrd -> 2 H2O + trdox  (cytosol)
   Genes: peg.1890 or peg.191 or peg.2791

150. Ribonucleotide reductase: CTP (rxn05235), EC 1.17.4.2
   CTP + trdrd -> H2O + dCTP + trdox  (cytosol)
   Genes: peg.2408

151. dCMP aminohydrolase (rxn01217), EC 3.5.4.12
   H2O + H+ + dCMP -> NH3 + dUMP  (cytosol)
   Genes: peg.1775

152. 5'-nucleotidase (dUMP) (rxn01521), EC 3.1.3.5
   H2O + dUMP -> Phosphate + H+ + Deoxyuridine  (cytosol)
   Genes: peg.1862

153. D-Glucose-ABC transport (rxn05147), EC 7.5.2.-
   H2O [cytosol] + ATP [cytosol] + D-Glucose [extracellular] -> ADP [cytosol] + Phosphate [cytosol] + D-Glucose [cytosol] + H+ [cytosol]
   Genes: peg.2963 or (peg.2969 and peg.2970 and peg.2971)

154. Maltodextrin glucosidase (maltohexaose) (rxn08935)
   H2O + Maltohexaose <-> D-Glucose + Maltopentaose  (cytosol)
   Genes: peg.140 or peg.154 or peg.2956

155. Isomaltose 6-alpha-D-glucanohydrolase (rxn01259), EC 3.2.1.10
   H2O + Brachiose <-> 2 D-Glucose  (cytosol)
   Genes: peg.140 or peg.154 or peg.2956

156. Maltodextrin glucosidase (maltopentaose) (rxn08934)
   H2O + Maltopentaose <-> D-Glucose + Maltotetraose  (cytosol)
   Genes: peg.140 or peg.154 or peg.2956

157. 1,4-beta-D-Glucan glucohydrolase (rxn00222), EC 3.2.1.74
   H2O + CELB <-> 2 D-Glucose  (cytosol)
   Genes: peg.2566 or peg.2853 or peg.2866 or peg.2957

158. beta-glucosidase (methyl-alpha-D-glucoside) (rxn09978), EC 3.2.1.21
   H2O + alpha-Methyl-D-glucoside <-> D-Glucose + Methanol  (cytosol)
   Genes: peg.2566 or peg.2853 or peg.2866 or peg.2957

159. Maltodextrin glucosidase (maltotriose) (rxn05746), EC 2.4.1.8, 3.2.1.20
   H2O + Amylotriose <-> D-Glucose + Maltose  (cytosol)
   Genes: peg.140 or peg.154 or peg.2956

160. beta-glucosidase (rxn09979), EC 3.2.1.21
   H2O + beta-Methylglucoside <-> D-Glucose + Methanol  (cytosol)
   Genes: peg.2566 or peg.2853 or peg.2866 or peg.2957

161. Maltodextrin glucosidase (maltoheptaose) (rxn08936)
   H2O + Maltoheptaose <-> D-Glucose + Maltohexaose  (cytosol)
   Genes: peg.140 or peg.154 or peg.2956

162. Maltodextrin glucosidase (maltotetraose) (rxn08933)
   H2O + Maltotetraose <-> D-Glucose + Amylotriose  (cytosol)
   Genes: peg.140 or peg.154 or peg.2956

163. D-glucose transport in via proton symport (rxn05573)
   D-Glucose [extracellular] + H+ [extracellular] <-> D-Glucose [cytosol] + H+ [cytosol]
   Genes: peg.415

164. 6-Phospho-beta-D-glucosyl-(1,4)-D-gluxose glucohydrolase (rxn00608), EC 3.2.1.86
   H2O + cellobiose 6-phoshate <-> D-Glucose + D-glucose-6-phosphate  (cytosol)
   Genes: peg.1159 or (peg.2289 and peg.2290) or peg.2465 or peg.2566 or peg.2853 or (peg.2865 and peg.2866) or peg.368 or peg.764

165. alpha-D-Glucoside glucohydrolase (rxn00575), EC 3.2.1.20
   H2O + Sucrose <-> D-Glucose + D-Fructose  (cytosol)
   Genes: peg.140 or peg.154 or peg.2956

166. alpha-D-Glucose 6-phosphate ketol-isomerase (rxn01977), EC 5.1.3.15
   D-glucose-6-phosphate <-> beta-D-Glucose 6-phosphate  (cytosol)
   Genes: peg.2075

167. Salicin 6-phosphate glucohydrolase (rxn09992), EC 3.2.1.86
   H2O + Salicin-6P <-> D-glucose-6-phosphate + Saligenin  (cytosol)
   Genes: peg.1159 or (peg.2289 and peg.2290) or peg.2465 or peg.2566 or peg.2853 or (peg.2865 and peg.2866) or peg.368 or peg.764

168. Arbutin 6-phosphate glucohydrolase (rxn08025), EC 3.2.1.86
   H2O + Arbutin-6P <-> D-glucose-6-phosphate + Quinol  (cytosol)
   Genes: peg.1159 or (peg.2289 and peg.2290) or peg.2465 or peg.2566 or peg.2853 or (peg.2865 and peg.2866) or peg.368 or peg.764

169. Ammonia transport via diffusion (rxn05466)
   NH3 [extracellular] <-> NH3 [cytosol]
   Genes: peg.292

170. L-Arabinose-ABC transport (rxn05173)
   H2O [cytosol] + ATP [cytosol] + L-Arabinose [extracellular] -> ADP [cytosol] + Phosphate [cytosol] + H+ [cytosol] + L-Arabinose [cytosol]
   Genes: peg.2963 or (peg.2969 and peg.2970 and peg.2971)

171. L-arabinose transport via proton symport (rxn05500)
   H+ [extracellular] + L-Arabinose [extracellular] <-> H+ [cytosol] + L-Arabinose [cytosol]
   Genes: peg.2893

172. L-Arabitol:NADP+ 1-oxidoreductase (rxn01291), EC 1.1.1.21
   NADP + L-Lyxitol <-> NADPH + H+ + L-Arabinose  (cytosol)
   Genes: peg.2761

173. Dipeptide transport via ABC system (met-ala) (rxn05536), EC 3.A.1.5.-
   H2O [cytosol] + ATP [cytosol] + met-L-ala-L [extracellular] -> ADP [cytosol] + Phosphate [cytosol] + H+ [cytosol] + met-L-ala-L [cytosol]
   Genes: peg.1053 and peg.1054 and peg.1055 and peg.1056 and peg.1057

174. aminopeptidase (rxn12636)
   H2O + H+ + met-L-ala-L <-> L-Alanine + L-Methionine  (cytosol)
   Genes: peg.1322 or peg.209

175. aminopeptidase (rxn12644), EC 3.4.11.2
   H2O + ala-L-Thr-L <-> L-Alanine + L-Threonine  (cytosol)
   Genes: peg.1322 or peg.209

176. aminopeptidase (rxn12643), EC 3.4.11.2
   H2O + Ala-Leu <-> L-Alanine + L-Leucine  (cytosol)
   Genes: peg.1322 or peg.209

177. Protein synthesis (B. subtilis) (rxn05296)
   0.4928 L-Glutamate + 0.7723 Glycine + 0.5051 L-Alanine + 0.6114 L-Lysine + 0.2801 L-Aspartate + 0.3653 L-Arginine + 0.4928 L-Glutamine + 0.4091 L-Serine + 0.2145 L-Methionine + 0.1028 L-Tryptophan + 0.3329 L-Phenylalanine + 0.2097 L-Tyrosine + 0.1073 L-Cysteine + 0.6555 L-Leucine + 0.1546 L-Histidine + 0.3041 L-Proline + 0.2801 L-Asparagine + 0.5807 L-Valine + 0.3526 L-Threonine + 0.5107 L-Isoleucine <-> Protein  (cytosol)
   Genes: (peg.1092 and peg.11 and peg.1149 and peg.1254 and peg.1256 and peg.1257 and peg.1274 and peg.1291 and peg.1292 and peg.1319 and peg.1321 and peg.1342 and peg.1349 and peg.1360 and peg.1364 and peg.1447 and peg.1633 and peg.1634 and peg.1641 and peg.1648 and peg.1649 and peg.1705 and peg.1712 and peg.1771 and peg.1772 and peg.1818 and peg.1840 and peg.1897 and peg.1930 and peg.1937 and peg.2314 and peg.363 and peg.380 and peg.418 and peg.426 and peg.455 and peg.460 and peg.511 and peg.512 and peg.517 and peg.522 and peg.523 and peg.524 and peg.7 and peg.881 and peg.882 and peg.883 and peg.885 and peg.897 and peg.898 and peg.9 and peg.951 and peg.952 and peg.953) or (peg.1092 and peg.11 and peg.1149 and peg.1254 and peg.1256 and peg.1257 and peg.1274 and peg.1291 and peg.1292 and peg.1319 and peg.1321 and peg.1342 and peg.1349 and peg.1360 and peg.1364 and peg.1447 and peg.1633 and peg.1634 and peg.1641 and peg.1648 and peg.1649 and peg.1705 and peg.1712 and peg.1771 and peg.1772 and peg.1818 and peg.1840 and peg.1897 and peg.1930 and peg.1937 and peg.2314 and peg.363 and peg.380 and peg.426 and peg.455 and peg.460 and peg.511 and peg.512 and peg.517 and peg.522 and peg.523 and peg.524 and peg.7 and peg.847 and peg.881 and peg.882 and peg.883 and peg.885 and peg.897 and peg.898 and peg.9 and peg.951 and peg.952 and peg.953) or (peg.1092 and peg.11 and peg.1149 and peg.1254 and peg.1256 and peg.1257 and peg.1274 and peg.1291 and peg.1292 and peg.1319 and peg.1321 and peg.1342 and peg.1349 and peg.1360 and peg.1364 and peg.1633 and peg.1634 and peg.1641 and peg.1648 and peg.1649 and peg.1705 and peg.1712 and peg.1771 and peg.1772 and peg.1818 and peg.1840 and peg.1897 and peg.1930 and peg.1937 and peg.2314 and peg.363 and peg.380 and peg.418 and peg.426 and peg.455 and peg.460 and peg.511 and peg.512 and peg.517 and peg.522 and peg.523 and peg.524 and peg.7 and peg.804 and peg.881 and peg.882 and peg.883 and peg.885 and peg.897 and peg.898 and peg.9 and peg.951 and peg.952 and peg.953) or (peg.1092 and peg.11 and peg.1149 and peg.1254 and peg.1256 and peg.1257 and peg.1274 and peg.1291 and peg.1292 and peg.1319 and peg.1321 and peg.1342 and peg.1349 and peg.1360 and peg.1364 and peg.1633 and peg.1634 and peg.1641 and peg.1648 and peg.1649 and peg.1705 and peg.1712 and peg.1771 and peg.1772 and peg.1818 and peg.1840 and peg.1897 and peg.1930 and peg.1937 and peg.2314 and peg.363 and peg.380 and peg.426 and peg.455 and peg.460 and peg.511 and peg.512 and peg.517 and peg.522 and peg.523 and peg.524 and peg.7 and peg.804 and peg.847 and peg.881 and peg.882 and peg.883 and peg.885 and peg.897 and peg.898 and peg.9 and peg.951 and peg.952 and peg.953)

178. aminopeptidase (rxn12642), EC 3.4.11.2
   H2O + Ala-His <-> L-Alanine + L-Histidine  (cytosol)
   Genes: peg.1322 or peg.209

179. aminopeptidase (rxn12639), EC 3.4.11.2
   H2O + Ala-Gln <-> L-Alanine + L-Glutamine  (cytosol)
   Genes: peg.1322 or peg.209

180. aminopeptidase (rxn12641), EC 3.4.13.18
   H2O + L-alanylglycine <-> Glycine + L-Alanine  (cytosol)
   Genes: peg.1322 or peg.209

181. Gly-Try aminopeptidase (rxn12847), EC 3.4.11.2
   H2O + Gly-Tyr <-> Glycine + L-Tyrosine  (cytosol)
   Genes: peg.1322 or peg.209

182. Gly-Phe aminopeptidase (rxn12846), EC 3.4.11.2
   H2O + Gly-Phe <-> Glycine + L-Phenylalanine  (cytosol)
   Genes: peg.1322 or peg.209

183. aminopeptidase (rxn12637), EC 3.4.11.2
   H2O + gly-asp-L <-> Glycine + L-Aspartate  (cytosol)
   Genes: peg.1322 or peg.209

184. aldehyde dehydrogenase (aminoacetaldehyde, NAD) (rxn05735)
   H2O + NAD + Aminoacetaldehyde <-> NADH + Glycine + 2 H+  (cytosol)
   Genes: peg.38

185. glycine transport in/out via proton symport (rxn05582), EC 2.A.3.1.-
   Glycine [extracellular] + H+ [extracellular] <-> Glycine [cytosol] + H+ [cytosol]
   Genes: peg.1505 or peg.1865

186. Gly-Leu aminopeptidase (rxn12845), EC 3.4.11.2
   H2O + Gly-Leu <-> Glycine + L-Leucine  (cytosol)
   Genes: peg.1322 or peg.209

187. aminopeptidase (rxn12635), EC 3.4.11.2
   H2O + Gly-Met <-> Glycine + L-Methionine  (cytosol)
   Genes: peg.1322 or peg.209

188. Gly-Cys aminopeptidase (rxn12844), EC 3.4.11.2
   H2O + Gly-Cys <-> Glycine + L-Cysteine  (cytosol)
   Genes: peg.1322 or peg.209

189. aminopeptidase (rxn12634)
   H2O + gly-glu-L <-> L-Glutamate + Glycine  (cytosol)
   Genes: peg.1322 or peg.209

190. chorismate:L-glutamine aminotransferase (rxn01257), EC 2.6.1.85
   L-Glutamine + Chorismate <-> L-Glutamate + ADC  (cytosol)
   Genes: peg.1371

191. GLUt4i (rxn05298)
   L-Glutamate [extracellular] + Na+ [extracellular] <-> L-Glutamate [cytosol] + Na+ [cytosol]
   Genes: peg.2322

192. aminopeptidase (rxn12640)
   H2O + ala-L-glu-L <-> L-Glutamate + L-Alanine  (cytosol)
   Genes: peg.1322 or peg.209

193. L-Glutamate 1-carboxy-lyase (rxn00194), EC 4.1.1.15
   L-Glutamate + H+ -> CO2 + GABA  (cytosol)
   Genes: peg.2777

194. 4-aminobutanal:NAD+ 1-oxidoreductase (rxn01851), EC 1.2.1.3
   H2O + NAD + 4-Aminobutanal <-> NADH + 2 H+ + GABA  (cytosol)
   Genes: peg.38

195. 4-Aminobutyraldehyde:NAD+ oxidoreductase (rxn01459), EC 1.2.1.3
   H2O + NADP + 4-Aminobutanal <-> NADPH + 2 H+ + GABA  (cytosol)
   Genes: peg.38

196. 4-Hydroxy-L-glutamate:2-oxoglutarate aminotransferase (rxn02339), EC 2.6.1.23
   2-Oxoglutarate + 4-Hydroxy-L-glutamate <-> L-Glutamate + 4-Hydroxy-2-oxoglutarate  (cytosol)
   Genes: peg.2616

197. 10-Formyltetrahydrofolate:L-glutamate ligase (ADP-forming) (rxn01210), EC 6.3.2.12
   ATP + L-Glutamate + 10-Formyltetrahydrofolate -> ADP + Phosphate + H+ + 10-Formyl-THF-L-glutamate  (cytosol)
   Genes: peg.1929 or peg.2686

198. aminopeptidase (rxn12633), EC 3.4.11.2
   H2O + ala-L-asp-L <-> L-Alanine + L-Aspartate  (cytosol)
   Genes: peg.1322 or peg.209

199. UDP-N-acetylmuramate:L-alanine ligase (ADP-forming) (rxn02286), EC 6.3.2.8
   ATP + L-Alanine + UDP-MurNAc -> ADP + Phosphate + H+ + UDP-N-acetylmuramoyl-L-alanine  (cytosol)
   Genes: peg.1207

200. UDP-N-acetylmuramoyl-L-alanine:D-glutamate ligase(ADP-forming) (rxn02008), EC 6.3.2.9
   ATP + D-Glutamate + UDP-N-acetylmuramoyl-L-alanine -> ADP + Phosphate + H+ + UDP-N-acetylmuramoyl-L-alanyl-D-glutamate  (cytosol)
   Genes: peg.1827

201. (2-Aminoethyl)phosphonate:pyruvate aminotransferase (rxn02900), EC 2.6.1.37
   Pyruvate + Ciliatine <-> L-Alanine + Phosphonoacetaldehyde  (cytosol)
   Genes: peg.603

202. L-Alanine:glyoxylate aminotransferase (rxn00272), EC 2.6.1.44
   L-Alanine + Glyoxalate <-> Pyruvate + Glycine  (cytosol)
   Genes: GAP FILLING

203. D-fructose transport via PEP:Pyr PTS (rxn05560), EC 2.7.1.69
   Phosphoenolpyruvate [cytosol] + D-Fructose [extracellular] <-> Pyruvate [cytosol] + D-fructose-1-phosphate [cytosol]
   Genes: peg.1745 or (peg.2858 and peg.2859)

204. N-Acetyl-D-glucosamine transport via PEP:Pyr PTS (rxn05485)
   Phosphoenolpyruvate [cytosol] + N-Acetyl-D-glucosamine [extracellular] <-> Pyruvate [cytosol] + N-Acetyl-D-glucosamine 6-phosphate [cytosol]
   Genes: peg.2099 or peg.2434

205. salicin transport via PEP:Pyr PTS (rxn05647)
   Phosphoenolpyruvate [cytosol] + Salicin [extracellular] <-> Pyruvate [cytosol] + Salicin-6P [cytosol]
   Genes: peg.2567 or peg.2635 or peg.2854 or peg.2867 or peg.763